# Metabolic pathways - Pseudomonas lalucatii (part 3 of 5)
KEGG pathway plau01100
Organism: Pseudomonas lalucatii (Prokaryotes > Bacteria > other Gammaproteobacteria > Pseudomonas)
Genes are placed on KEGG's reference pathway by orthology. The organism may not use every step.
Only part of this genome's gene assignments is listed here.

## UDP-L-FucNAc biosynthesis, UDP-GlcNAc => UDP-L-FucNAc (module M00923, partly present)
Step 3: UDP-2-acetamido-2,6-dideoxy-beta-L-lyxo-4-hexulose <=> UDP-2-acetamido-2,6-dideoxy-beta-L-talose. Reaction R12552.
Step 4: UDP-2-acetamido-2,6-dideoxy-beta-L-talose <=> UDP-N-acetyl-beta-L-fucosamine (R10676, EC 5.1.3.28). Catalysed by UDP-N-acetyl-L-fucosamine synthase: wecB (I0D68_22035).

## GDP-DDmanHep biosynthesis, sedoheptulose-7P => GDP-DDmanHep (module M01028, partly present)
Step 1: Sedoheptulose 7-phosphate <=> D-glycero-alpha-D-manno-Heptose 7-phosphate (R09769, EC 5.3.1.28). Catalysed by D-sedoheptulose 7-phosphate isomerase: I0D68_14025.
Step 2: D-glycero-alpha-D-manno-Heptose 7-phosphate <=> D-glycero-alpha-D-manno-Heptose 1,7-bisphosphate. Reaction R09770.
Step 3: D-glycero-alpha-D-manno-Heptose 1,7-bisphosphate <=> D-glycero-alpha-D-manno-Heptose 1-phosphate. D-glycero-alpha-D-manno-Heptose 1,7-bisphosphate + H2O <=> D-glycero-alpha-D-manno-Heptose 1-phosphate + Orthophosphate (R09771, EC 3.1.3.83). Catalysed by D-glycero-D-manno-heptose 1,7-bisphosphate phosphatase: gmhB (I0D68_09575).
Step 4: D-glycero-alpha-D-manno-Heptose 1-phosphate <=> GDP-D-glycero-alpha-D-manno-heptose. Reaction R09772.

## UDP-QuiNAc biosynthesis, UDP-GlcNAc => UDP-QuiNAc (module M01009, partly present)
Step 1: UDP-N-acetyl-alpha-D-glucosamine <=> UDP-2-acetamido-4-dehydro-2,6-dideoxyglucose. Reaction R10266.
Step 2: UDP-2-acetamido-4-dehydro-2,6-dideoxyglucose <=> UDP-2-acetamido-2,6-dideoxy-alpha-D-glucose. UDP-2-acetamido-4-dehydro-2,6-dideoxyglucose + NADPH + H+ <=> UDP-2-acetamido-2,6-dideoxy-alpha-D-glucose + NADP+ (R12556, EC 1.1.1.426). Catalysed by UDP-N-acetyl-alpha-D-quinovosamine dehydrogenase: I0D68_22030. Alternatively: UDP-2-acetamido-4-dehydro-2,6-dideoxyglucose + NADH + H+ <=> UDP-2-acetamido-2,6-dideoxy-alpha-D-glucose + NAD+ (R12760, EC 1.1.1.426). Catalysed by UDP-N-acetyl-alpha-D-quinovosamine dehydrogenase: I0D68_22030.

## Further reactions
trans-Hexadec-2-enoyl-CoA <=> (S)-3-Hydroxyhexadecanoyl-CoA. (S)-3-Hydroxyhexadecanoyl-CoA <=> trans-Hexadec-2-enoyl-CoA + H2O (R04738, EC 4.2.1.17). Catalysed by enoyl-CoA hydratase: I0D68_15300, I0D68_20325.
3-Oxopalmitoyl-CoA <=> Tetradecanoyl-CoA + Acetyl-CoA. Tetradecanoyl-CoA + Acetyl-CoA <=> CoA + 3-Oxopalmitoyl-CoA (R03991, EC 2.3.1.16). Catalysed by acetyl-CoA acyltransferase: fadA (I0D68_01730), I0D68_06205, I0D68_06245, I0D68_21960.
trans-Tetradec-2-enoyl-CoA <=> (S)-3-Hydroxytetradecanoyl-CoA. (S)-3-Hydroxytetradecanoyl-CoA <=> trans-Tetradec-2-enoyl-CoA + H2O (R04740, EC 4.2.1.17). Catalysed by enoyl-CoA hydratase: I0D68_15300, I0D68_20325.
3-Oxotetradecanoyl-CoA <=> Lauroyl-CoA + Acetyl-CoA. Lauroyl-CoA + Acetyl-CoA <=> CoA + 3-Oxotetradecanoyl-CoA (R03858, EC 2.3.1.16). Catalysed by acetyl-CoA acyltransferase: fadA, I0D68_06205, I0D68_06245, I0D68_21960.
2-trans-Dodecenoyl-CoA <=> (S)-3-Hydroxydodecanoyl-CoA. (S)-3-Hydroxydodecanoyl-CoA <=> 2-trans-Dodecenoyl-CoA + H2O (R04170, EC 4.2.1.17). Catalysed by enoyl-CoA hydratase: I0D68_15300, I0D68_20325.
3-Oxododecanoyl-CoA <=> Decanoyl-CoA + Acetyl-CoA. Decanoyl-CoA + Acetyl-CoA <=> CoA + 3-Oxododecanoyl-CoA (R04742, EC 2.3.1.16). Catalysed by acetyl-CoA acyltransferase: fadA, I0D68_06205, I0D68_06245, I0D68_21960.
trans-Dec-2-enoyl-CoA <=> (S)-Hydroxydecanoyl-CoA. (S)-Hydroxydecanoyl-CoA <=> trans-Dec-2-enoyl-CoA + H2O (R04744, EC 4.2.1.17). Catalysed by enoyl-CoA hydratase: I0D68_15300, I0D68_20325.
3-Oxodecanoyl-CoA <=> Octanoyl-CoA + Acetyl-CoA. Octanoyl-CoA + Acetyl-CoA <=> CoA + 3-Oxodecanoyl-CoA (R03778, EC 2.3.1.16). Catalysed by acetyl-CoA acyltransferase: fadA, I0D68_06205, I0D68_06245, I0D68_21960.
trans-Oct-2-enoyl-CoA <=> (S)-3-Hydroxyoctanoyl-CoA. (S)-3-Hydroxyoctanoyl-CoA <=> trans-Oct-2-enoyl-CoA + H2O (R04746, EC 4.2.1.17). Catalysed by enoyl-CoA hydratase: I0D68_15300, I0D68_20325.
3-Oxooctanoyl-CoA <=> Hexanoyl-CoA + Acetyl-CoA. Hexanoyl-CoA + Acetyl-CoA <=> CoA + 3-Oxooctanoyl-CoA (R04747, EC 2.3.1.16). Catalysed by acetyl-CoA acyltransferase: fadA, I0D68_06205, I0D68_06245, I0D68_21960.
Hexanoyl-CoA <=> trans-Hex-2-enoyl-CoA. Hexanoyl-CoA + FAD <=> trans-Hex-2-enoyl-CoA + FADH2 (R04751, EC 1.3.8.1). Catalysed by butyryl-CoA dehydrogenase: I0D68_20370.
trans-Hex-2-enoyl-CoA <=> (S)-Hydroxyhexanoyl-CoA. (S)-Hydroxyhexanoyl-CoA <=> trans-Hex-2-enoyl-CoA + H2O (R04749, EC 4.2.1.17). Catalysed by enoyl-CoA hydratase: I0D68_15300, I0D68_20325.
3-Oxohexanoyl-CoA <=> Butanoyl-CoA + Acetyl-CoA. Acetyl-CoA + Butanoyl-CoA <=> CoA + 3-Oxohexanoyl-CoA (R01177, EC 2.3.1.16, 2.3.1.9). Catalysed by acetyl-CoA C-acetyltransferase: I0D68_15225; acetyl-CoA acyltransferase: fadA, I0D68_06205, I0D68_06245, I0D68_21960.
Butanoyl-CoA <=> Crotonoyl-CoA. Butanoyl-CoA + FAD <=> FADH2 + Crotonoyl-CoA (R01175, EC 1.3.8.1). Catalysed by butyryl-CoA dehydrogenase: I0D68_20370.
Crotonoyl-CoA <=> (S)-3-Hydroxybutanoyl-CoA. (S)-3-Hydroxybutanoyl-CoA <=> Crotonoyl-CoA + H2O (R03026, EC 4.2.1.17). Catalysed by enoyl-CoA hydratase: I0D68_15300, I0D68_20325.
Acetoacetyl-CoA <=> Acetyl-CoA. 2 Acetyl-CoA <=> CoA + Acetoacetyl-CoA (R00238, EC 2.3.1.16, 2.3.1.9). Catalysed by acetyl-CoA C-acetyltransferase: I0D68_15225; acetyl-CoA acyltransferase: fadA, I0D68_06205, I0D68_06245, I0D68_21960.
Acetyl-CoA <=> Malonyl-CoA. ATP + Acetyl-CoA + HCO3- <=> ADP + Orthophosphate + Malonyl-CoA (R00742, EC 6.4.1.2). Catalysed by acetyl-CoA carboxylase, biotin carboxylase subunit: accC (I0D68_06690); acetyl-CoA carboxylase carboxyl transferase subunit alpha: I0D68_15935; acetyl-CoA carboxylase carboxyl transferase subunit beta: I0D68_18340.
3-Hydroxypropionyl-CoA <=> Propenoyl-CoA. 3-Hydroxypropionyl-CoA <=> Propenoyl-CoA + H2O (R03045, EC 4.2.1.17). Catalysed by enoyl-CoA hydratase: I0D68_15300, I0D68_20325.
3-Oxo-OPC8-CoA <=> OPC6-CoA. OPC6-CoA + Acetyl-CoA <=> CoA + 3-Oxo-OPC8-CoA (R07891, EC 2.3.1.16). Catalysed by acetyl-CoA acyltransferase: fadA, I0D68_06205, I0D68_06245, I0D68_21960.
3-Oxo-OPC6-CoA <=> OPC4-CoA. OPC4-CoA + Acetyl-CoA <=> CoA + 3-Oxo-OPC6-CoA (R07895, EC 2.3.1.16). Catalysed by acetyl-CoA acyltransferase: fadA, I0D68_06205, I0D68_06245, I0D68_21960.
3-Oxo-OPC4-CoA <=> (+)-7-Isojasmonic acid CoA. (+)-7-Isojasmonic acid CoA + Acetyl-CoA <=> CoA + 3-Oxo-OPC4-CoA (R07899, EC 2.3.1.16). Catalysed by acetyl-CoA acyltransferase: fadA, I0D68_06205, I0D68_06245, I0D68_21960.
Pyruvate <=> Oxaloacetate. ATP + Pyruvate + HCO3- <=> ADP + Orthophosphate + Oxaloacetate (R00344, EC 6.4.1.1). Catalysed by pyruvate carboxylase subunit B: oadA (I0D68_09175).
(R)-3-Hydroxybutanoyl-CoA <=> Crotonoyl-CoA. (R)-3-Hydroxybutanoyl-CoA <=> Crotonoyl-CoA + H2O (R03027, EC 4.2.1.55). Catalysed by 3-hydroxybutyryl-CoA dehydratase: I0D68_16240.
GTP <=> Formamidopyrimidine nucleoside triphosphate. GTP + H2O <=> Formamidopyrimidine nucleoside triphosphate (R00428, EC 3.5.4.16). Catalysed by GTP cyclohydrolase IA: folE (I0D68_01115), folE (I0D68_04325).
Formamidopyrimidine nucleoside triphosphate <=> 2,5-Diaminopyrimidine nucleoside triphosphate. Formamidopyrimidine nucleoside triphosphate + H2O <=> 2,5-Diaminopyrimidine nucleoside triphosphate + Formate (R05046, EC 3.5.4.16). Catalysed by GTP cyclohydrolase IA: folE.
2,5-Diaminopyrimidine nucleoside triphosphate <=> 2,5-Diamino-6-(5'-triphosphoryl-3',4'-trihydroxy-2'-oxopentyl)-amino-4-oxopyrimidine (R05048, EC 3.5.4.16). Catalysed by GTP cyclohydrolase IA: folE.
2,5-Diamino-6-(5'-triphosphoryl-3',4'-trihydroxy-2'-oxopentyl)-amino-4-oxopyrimidine <=> 7,8-Dihydroneopterin 3'-triphosphate. 7,8-Dihydroneopterin 3'-triphosphate + H2O <=> 2,5-Diamino-6-(5'-triphosphoryl-3',4'-trihydroxy-2'-oxopentyl)-amino-4-oxopyrimidine (R04639, EC 3.5.4.16). Catalysed by GTP cyclohydrolase IA: folE.
7,8-Dihydroneopterin <=> 6-(Hydroxymethyl)-7,8-dihydropterin. 7,8-Dihydroneopterin <=> Glycolaldehyde + 6-(Hydroxymethyl)-7,8-dihydropterin (R03504, EC 4.1.2.25). Catalysed by 7,8-dihydroneopterin aldolase/epimerase/oxygenase: folB (I0D68_11820).
6-(Hydroxymethyl)-7,8-dihydropterin <=> Dihydropteroate. 6-(Hydroxymethyl)-7,8-dihydropterin + 4-Aminobenzoate <=> Dihydropteroate + H2O (R03066, EC 2.5.1.15). Catalysed by dihydropteroate synthase: folP (I0D68_05935).
6-Hydroxymethyl-7,8-dihydropterin diphosphate <=> Dihydropteroate. 6-Hydroxymethyl-7,8-dihydropterin diphosphate + 4-Aminobenzoate <=> Diphosphate + Dihydropteroate (R03067, EC 2.5.1.15). Catalysed by dihydropteroate synthase: folP.
Dihydrofolate <=> Tetrahydrofolate. Tetrahydrofolate + NAD+ <=> Dihydrofolate + NADH + H+ (R00936, EC 1.5.1.3). Catalysed by dihydrofolate reductase: I0D68_10400; dihydromonapterin reductase / dihydrofolate reductase: folM (I0D68_04320).
Dihydrofolate <=> Tetrahydrofolate. Tetrahydrofolate + NADP+ <=> Dihydrofolate + NADPH + H+ (R00939, EC 1.5.1.3). Catalysed by dihydrofolate reductase: I0D68_10400; dihydromonapterin reductase / dihydrofolate reductase: folM.
2,3-Diketo-5-methylthiopentyl-1-phosphate <=> 1,2-Dihydroxy-5-(methylthio)pent-1-en-3-one. 2,3-Diketo-5-methylthiopentyl-1-phosphate + H2O <=> 1,2-Dihydroxy-5-(methylthio)pent-1-en-3-one + Orthophosphate (R07395, EC 3.1.3.77). Catalysed by enolase-phosphatase E1: mtnC (I0D68_01060).
4-Methylthio-2-oxobutanoic acid <=> L-Methionine. 4-Methylthio-2-oxobutanoic acid + L-Glutamate <=> L-Methionine + 2-Oxoglutarate (R07396, EC 2.6.1.57). Catalysed by aromatic-amino-acid transaminase: I0D68_18220.
5-Phospho-alpha-D-ribose 1-diphosphate + L-Glutamine <=> 5-Phosphoribosylamine. 5-Phosphoribosylamine + Diphosphate + L-Glutamate <=> L-Glutamine + 5-Phospho-alpha-D-ribose 1-diphosphate + H2O (R01072, EC 2.4.2.14). Catalysed by amidophosphoribosyltransferase: purF (I0D68_18360).
5'-Phosphoribosylglycinamide <=> 5'-Phosphoribosyl-N-formylglycinamide. 10-Formyltetrahydrofolate + 5'-Phosphoribosylglycinamide <=> Tetrahydrofolate + 5'-Phosphoribosyl-N-formylglycinamide (R04325, EC 2.1.2.2). Catalysed by phosphoribosylglycinamide formyltransferase 1: purN (I0D68_16465).
2-(Formamido)-N1-(5'-phosphoribosyl)acetamidine <=> Aminoimidazole ribotide. ATP + 2-(Formamido)-N1-(5'-phosphoribosyl)acetamidine <=> ADP + Orthophosphate + Aminoimidazole ribotide (R04208, EC 6.3.3.1). Catalysed by phosphoribosylformylglycinamidine cyclo-ligase: purM (I0D68_16470).
Aminoimidazole ribotide <=> 5-Carboxyamino-1-(5-phospho-D-ribosyl)imidazole. ATP + Aminoimidazole ribotide + HCO3- <=> ADP + Orthophosphate + 5-Carboxyamino-1-(5-phospho-D-ribosyl)imidazole (R07404, EC 6.3.4.18). Catalysed by 5-(carboxyamino)imidazole ribonucleotide synthase: I0D68_08960.
1-(5'-Phosphoribosyl)-5-amino-4-imidazolecarboxamide <=> 1-(5'-Phosphoribosyl)-5-formamido-4-imidazolecarboxamide. 10-Formyltetrahydrofolate + 1-(5'-Phosphoribosyl)-5-amino-4-imidazolecarboxamide <=> Tetrahydrofolate + 1-(5'-Phosphoribosyl)-5-formamido-4-imidazolecarboxamide (R04560, EC 2.1.2.3). Catalysed by phosphoribosylaminoimidazolecarboxamide formyltransferase / IMP cyclohydrolase: purH (I0D68_06715).
1-(5'-Phosphoribosyl)-5-formamido-4-imidazolecarboxamide <=> IMP. IMP + H2O <=> 1-(5'-Phosphoribosyl)-5-formamido-4-imidazolecarboxamide (R01127, EC 3.5.4.10). Catalysed by phosphoribosylaminoimidazolecarboxamide formyltransferase / IMP cyclohydrolase: purH.
trans-Anhydromevalonate 5-phosphate <=> Isopentenyl phosphate. trans-Anhydromevalonate 5-phosphate <=> Isopentenyl phosphate + CO2 (R12895, EC 4.1.1.126). Catalysed by flavin prenyltransferase: ubiX.
Pyruvate <=> (S)-2-Acetolactate. (S)-2-Acetolactate + CO2 <=> 2 Pyruvate (R00226, EC 2.2.1.6). Catalysed by acetolactate synthase I/III small subunit: ilvN (I0D68_05530).
(S)-2-Acetolactate <=> 3-Hydroxy-3-methyl-2-oxobutanoic acid (R05071, EC 1.1.1.86). Catalysed by ketol-acid reductoisomerase: ilvC (I0D68_05520).
3-Hydroxy-3-methyl-2-oxobutanoic acid => (R)-2,3-Dihydroxy-3-methylbutanoate. (R)-2,3-Dihydroxy-3-methylbutanoate + NADP+ <=> 3-Hydroxy-3-methyl-2-oxobutanoic acid + NADPH + H+ (R04440, EC 1.1.1.86). Catalysed by ketol-acid reductoisomerase: ilvC.
(S)-2-Acetolactate => (R)-2,3-Dihydroxy-3-methylbutanoate. (R)-2,3-Dihydroxy-3-methylbutanoate + NADP+ <=> (S)-2-Acetolactate + NADPH + H+ (R04439, EC 1.1.1.86). Catalysed by ketol-acid reductoisomerase: ilvC.
2-Oxobutanoate <=> (S)-2-Aceto-2-hydroxybutanoate. Pyruvate + 2-Oxobutanoate <=> (S)-2-Aceto-2-hydroxybutanoate + CO2 (R08648, EC 2.2.1.6). Catalysed by acetolactate synthase I/III small subunit: ilvN.
(S)-2-Aceto-2-hydroxybutanoate <=> (R)-3-Hydroxy-3-methyl-2-oxopentanoate (R05069, EC 1.1.1.86). Catalysed by ketol-acid reductoisomerase: ilvC.
(R)-3-Hydroxy-3-methyl-2-oxopentanoate => (R)-2,3-Dihydroxy-3-methylpentanoate. (R)-2,3-Dihydroxy-3-methylpentanoate + NADP+ <=> (R)-3-Hydroxy-3-methyl-2-oxopentanoate + NADPH + H+ (R05068, EC 1.1.1.86). Catalysed by ketol-acid reductoisomerase: ilvC.
5-Oxopentanoate <=> Glutarate. 5-Oxopentanoate + NAD+ + H2O <=> Glutarate + NADH + H+ (R02401, EC 1.2.1.20). Catalysed by succinate-semialdehyde dehydrogenase / glutarate-semialdehyde dehydrogenase: I0D68_15010.
L-Lysine <=> D-Lysine (R00460, EC 5.1.1.10). Catalysed by amino-acid racemase: I0D68_07225.
Delta1-Piperideine-2-carboxylate <=> L-Pipecolate. L-Pipecolate + NADP+ <=> Delta1-Piperideine-2-carboxylate + NADPH + H+ (R02203, EC 1.5.1.21). Catalysed by delta1-piperideine-2-carboxylate reductase: I0D68_05120.
L-2-Aminoadipate <=> 2-Oxoadipate. L-2-Aminoadipate + 2-Oxoglutarate <=> 2-Oxoadipate + L-Glutamate (R01939, EC 2.6.1.39). Catalysed by 2-aminoadipate transaminase: I0D68_19380.
Hydrogenobyrinate a,c diamide <=> Cob(II)yrinate a,c diamide. Hydrogenobyrinate a,c diamide + Cobalt ion + ATP + H2O <=> Cob(II)yrinate a,c diamide + Orthophosphate + ADP + H+ (R05227, EC 6.6.1.2). Catalysed by cobaltochelatase CobS: I0D68_04795; cobaltochelatase CobT: I0D68_04800.
Hydroxypyruvate <=> D-Glycerate. D-Glycerate + NAD+ <=> Hydroxypyruvate + NADH + H+ (R01388, EC 1.1.1.81). Catalysed by glyoxylate/hydroxypyruvate reductase: I0D68_04000.
D-Glycerate <=> 2-Phospho-D-glycerate. D-Glycerate + ATP <=> 2-Phospho-D-glycerate + ADP (R08572, EC 2.7.1.165). Catalysed by glycerate 2-kinase: I0D68_21585.
UDP-3-O-(3-hydroxytetradecanoyl)-N-acetylglucosamine <=> UDP-3-O-(3-hydroxytetradecanoyl)-D-glucosamine. UDP-3-O-(3-hydroxytetradecanoyl)-N-acetylglucosamine + H2O <=> UDP-3-O-(3-hydroxytetradecanoyl)-D-glucosamine + Acetate (R04587, EC 3.5.1.108). Catalysed by UDP-3-O-[3-hydroxymyristoyl] N-acetylglucosamine deacetylase: I0D68_14125.
UDP-3-O-(3-hydroxytetradecanoyl)-D-glucosamine <=> UDP-2,3-bis(3-hydroxytetradecanoyl)glucosamine. UDP-3-O-(3-hydroxytetradecanoyl)-D-glucosamine + (3R)-3-Hydroxytetradecanoyl-[acyl-carrier protein] <=> UDP-2,3-bis(3-hydroxytetradecanoyl)glucosamine + Acyl-carrier protein (R04550, EC 2.3.1.191). Catalysed by UDP-3-O-[3-hydroxymyristoyl] glucosamine N-acyltransferase: lpxD (I0D68_15905).
UDP-2,3-bis(3-hydroxytetradecanoyl)glucosamine + Lipid X <=> Lipid A disaccharide. UDP-2,3-bis(3-hydroxytetradecanoyl)glucosamine + Lipid X <=> UDP + Lipid A disaccharide (R04606, EC 2.4.1.182). Catalysed by lipid-A-disaccharide synthase: lpxB (I0D68_15920).
beta-D-Glucose 6-phosphate <=> D-Glucono-1,5-lactone 6-phosphate. beta-D-Glucose 6-phosphate + NAD+ <=> D-Glucono-1,5-lactone 6-phosphate + NADH + H+ (R10907, EC 1.1.1.363). Catalysed by glucose-6-phosphate 1-dehydrogenase: I0D68_09200.
alpha-D-Glucose 6-phosphate <=> beta-D-Glucose 6-phosphate (R02739, EC 5.1.3.15). Catalysed by glucose-6-phosphate 1-epimerase: I0D68_08920.
2-Phosphoglycolate <=> Glycolate. 2-Phosphoglycolate + H2O <=> Glycolate + Orthophosphate (R01334, EC 3.1.3.18). Catalysed by phosphoglycolate phosphatase: I0D68_09765.
Glycolate + Oxygen <=> Glyoxylate + Hydrogen peroxide (R00475, EC 1.1.3.15). Catalysed by glycolate dehydrogenase FAD-binding subunit: glcE (I0D68_08745).
Hydroxypyruvate <=> D-Glycerate. D-Glycerate + NADP+ <=> Hydroxypyruvate + NADPH + H+ (R01392, EC 1.1.1.79, 1.1.1.81). Catalysed by glyoxylate/hydroxypyruvate reductase: I0D68_04000.
Uridine <=> alpha-D-Ribose 1-phosphate. Uridine + Orthophosphate <=> Uracil + alpha-D-Ribose 1-phosphate (R01876, EC 2.4.2.2). Catalysed by purine/pyrimidine-nucleoside phosphorylase: I0D68_21095.
GTP <=> 2,5-Diamino-6-(5-phospho-D-ribosylamino)pyrimidin-4(3H)-one. GTP + 4 H2O <=> Formate + 2,5-Diamino-6-(5-phospho-D-ribosylamino)pyrimidin-4(3H)-one + 2 Orthophosphate (R00425, EC 3.5.4.25). Catalysed by GTP cyclohydrolase II: ribA (I0D68_12480).
5-Amino-6-(1-D-ribitylamino)uracil + L-3,4-Dihydroxybutan-2-one 4-phosphate <=> 6,7-Dimethyl-8-(D-ribityl)lumazine. 5-Amino-6-(1-D-ribitylamino)uracil + L-3,4-Dihydroxybutan-2-one 4-phosphate <=> 6,7-Dimethyl-8-(D-ribityl)lumazine + 2 H2O + Orthophosphate (R04457, EC 2.5.1.78). Catalysed by 6,7-dimethyl-8-ribityllumazine synthase: ribE (I0D68_12450).
6,7-Dimethyl-8-(D-ribityl)lumazine <=> Riboflavin. 2 6,7-Dimethyl-8-(D-ribityl)lumazine <=> Riboflavin + 5-Amino-6-(1-D-ribitylamino)uracil (R00066, EC 2.5.1.9). Catalysed by riboflavin synthase: I0D68_12440.
Adenylyl-[sulfur-carrier protein] <=> Thiocarboxy-[sulfur-carrier protein]. [Enzyme]-S-sulfanylcysteine + Adenylyl-[sulfur-carrier protein] + Reduced acceptor <=> AMP + Thiocarboxy-[sulfur-carrier protein] + [Enzyme]-cysteine + Acceptor (R07461, EC 2.8.1.4). Catalysed by tRNA uracil 4-sulfurtransferase: thiI (I0D68_07650).
1-Deoxy-D-xylulose 5-phosphate + Iminoglycine + Thiocarboxy-[sulfur-carrier protein] <=> 2-[(2R,5Z)-2-Carboxy-4-methylthiazol-5(2H)-ylidene]ethyl phosphate. 1-Deoxy-D-xylulose 5-phosphate + Iminoglycine + Thiocarboxy-[sulfur-carrier protein] <=> 2-[(2R,5Z)-2-Carboxy-4-methylthiazol-5(2H)-ylidene]ethyl phosphate + Sulfur-carrier protein + 2 H2O (R10247, EC 2.8.1.10). Catalysed by thiazole synthase: I0D68_04675, I0D68_10855.
4-Amino-5-hydroxymethyl-2-methylpyrimidine diphosphate + 2-(2-Carboxy-4-methylthiazol-5-yl)ethyl phosphate <=> Thiamin monophosphate. 4-Amino-5-hydroxymethyl-2-methylpyrimidine diphosphate + 2-(2-Carboxy-4-methylthiazol-5-yl)ethyl phosphate <=> Thiamin monophosphate + Diphosphate + CO2 (R10712, EC 2.5.1.3). Catalysed by thiamine-phosphate pyrophosphorylase: I0D68_12760.
Demethylmenaquinol <=> Menaquinol. Demethylmenaquinol + S-Adenosyl-L-methionine <=> Menaquinol + S-Adenosyl-L-homocysteine (R09736, EC 2.1.1.163). Catalysed by demethylmenaquinone methyltransferase / 2-methoxy-6-polyprenyl-1,4-benzoquinol methylase: ubiE.
L-Aspartate 4-semialdehyde <=> L-Homoserine. L-Homoserine + NAD+ <=> L-Aspartate 4-semialdehyde + NADH + H+ (R01773, EC 1.1.1.3). Catalysed by homoserine dehydrogenase: I0D68_15465.
L-Aspartate 4-semialdehyde <=> L-Homoserine. L-Homoserine + NADP+ <=> L-Aspartate 4-semialdehyde + NADPH + H+ (R01775, EC 1.1.1.3). Catalysed by homoserine dehydrogenase: I0D68_15465.
L-Homoserine <=> O-Phospho-L-homoserine. ATP + L-Homoserine <=> ADP + O-Phospho-L-homoserine (R01771, EC 2.7.1.39). Catalysed by homoserine kinase type II: I0D68_09955.
Cob(II)yrinate a,c diamide <=> Adenosyl cobyrinate a,c diamide. 2 ATP + 2 Cob(II)yrinate a,c diamide + [Reduced NADPH---hemoprotein reductase] <=> 2 Triphosphate + 2 Adenosyl cobyrinate a,c diamide + [Oxidized NADPH---hemoprotein reductase] (R12184, EC 2.5.1.17). Catalysed by cob(I)alamin adenosyltransferase: I0D68_14170; cob(I)alamin adenosyltransferase: cobO (I0D68_02190).
Adenosyl cobyrinate a,c diamide <=> Adenosyl cobyrinate hexaamide. Adenosyl cobyrinate a,c diamide + 4 L-Glutamine + 4 ATP + 4 H2O <=> Adenosyl cobyrinate hexaamide + 4 L-Glutamate + 4 Orthophosphate + 4 ADP (R05225, EC 6.3.5.10). Catalysed by adenosylcobyric acid synthase: I0D68_02165.
2-(1,2-Epoxy-1,2-dihydrophenyl)acetyl-CoA <=> 2-Oxepin-2(3H)-ylideneacetyl-CoA (R09837, EC 5.3.3.18). Catalysed by 2-(1,2-epoxy-1,2-dihydrophenyl)acetyl-CoA isomerase: I0D68_16860.
3-Oxo-5,6-dehydrosuberyl-CoA <=> 5-Carboxy-2-pentenoyl-CoA. 3-Oxo-5,6-dehydrosuberyl-CoA + CoA <=> 5-Carboxy-2-pentenoyl-CoA + Acetyl-CoA (R09839, EC 2.3.1.223). Catalysed by 2-(1,2-epoxy-1,2-dihydrophenyl)acetyl-CoA isomerase: I0D68_16860.
5-Carboxy-2-pentenoyl-CoA <=> (3S)-3-Hydroxyadipyl-CoA. 5-Carboxy-2-pentenoyl-CoA + H2O <=> (3S)-3-Hydroxyadipyl-CoA (R06942, EC 4.2.1.17). Catalysed by enoyl-CoA hydratase: I0D68_15300, I0D68_20325.
3-Oxoadipyl-CoA <=> Succinyl-CoA. Succinyl-CoA + Acetyl-CoA <=> CoA + 3-Oxoadipyl-CoA (R00829, EC 2.3.1.16). Catalysed by acetyl-CoA acyltransferase: fadA, I0D68_06205, I0D68_06245, I0D68_21960.
Coproporphyrin III <=> Fe-coproporphyrin III. Fe-coproporphyrin III + 2 H+ <=> Coproporphyrin III + Fe2+ (R11329, EC 4.99.1.9). Catalysed by protoporphyrin/coproporphyrin ferrochelatase: hemH.
4-Methyl-2-oxopentanoate + Thiamin diphosphate <=> 3-Methyl-1-hydroxybutyl-ThPP + CO2 (R07601, EC 1.2.4.4). Catalysed by 2-oxoisovalerate dehydrogenase E1 component subunit alpha: pdhA (I0D68_04835); 2-oxoisovalerate dehydrogenase E1 component subunit beta: I0D68_04830.
3-Methyl-1-hydroxybutyl-ThPP + Enzyme N6-(lipoyl)lysine <=> [Dihydrolipoyllysine-residue (2-methylpropanoyl)transferase] S-(3-methylbutanoyl)dihydrolipoyllysine + Thiamin diphosphate (R07602, EC 1.2.4.4). Catalysed by 2-oxoisovalerate dehydrogenase E1 component subunit alpha: pdhA; 2-oxoisovalerate dehydrogenase E1 component subunit beta: I0D68_04830.
[Dihydrolipoyllysine-residue (2-methylpropanoyl)transferase] S-(3-methylbutanoyl)dihydrolipoyllysine <=> 3-Methylbutanoyl-CoA + Enzyme N6-(dihydrolipoyl)lysine. 3-Methylbutanoyl-CoA + Enzyme N6-(dihydrolipoyl)lysine <=> CoA + [Dihydrolipoyllysine-residue (2-methylpropanoyl)transferase] S-(3-methylbutanoyl)dihydrolipoyllysine (R04097, EC 2.3.1.168). Catalysed by 2-oxoisovalerate dehydrogenase E2 component (dihydrolipoyl transacylase): I0D68_04825.
Oxaloacetate <=> Phosphoenolpyruvate. ATP + Oxaloacetate <=> ADP + Phosphoenolpyruvate + CO2 (R00341, EC 4.1.1.49). Catalysed by phosphoenolpyruvate carboxykinase (ATP): I0D68_08040.
D-Mannose 6-phosphate <=> D-Mannose 1-phosphate (R01818, EC 5.4.2.8). Catalysed by phosphomannomutase / phosphoglucomutase: algC.
2-C-Methyl-D-erythritol 4-phosphate <=> 4-(Cytidine 5'-diphospho)-2-C-methyl-D-erythritol. 2-C-Methyl-D-erythritol 4-phosphate + CTP <=> 4-(Cytidine 5'-diphospho)-2-C-methyl-D-erythritol + Diphosphate (R05633, EC 2.7.7.60). Catalysed by 2-C-methyl-D-erythritol 4-phosphate cytidylyltransferase: ispD (I0D68_15965).
2-C-Methyl-D-erythritol 2,4-cyclodiphosphate <=> 1-Hydroxy-2-methyl-2-butenyl 4-diphosphate. 2-C-Methyl-D-erythritol 2,4-cyclodiphosphate + 2 Reduced ferredoxin <=> 1-Hydroxy-2-methyl-2-butenyl 4-diphosphate + H2O + 2 Oxidized ferredoxin (R08689, EC 1.17.7.1). Catalysed by (E)-4-hydroxy-3-methylbut-2-enyl-diphosphate synthase: ispG (I0D68_14910).
2-C-Methyl-D-erythritol 2,4-cyclodiphosphate <=> 1-Hydroxy-2-methyl-2-butenyl 4-diphosphate. 1-Hydroxy-2-methyl-2-butenyl 4-diphosphate + H2O + Oxidized flavodoxin <=> 2-C-Methyl-D-erythritol 2,4-cyclodiphosphate + Reduced flavodoxin (R10859, EC 1.17.7.3). Catalysed by (E)-4-hydroxy-3-methylbut-2-enyl-diphosphate synthase: ispG.
1-Hydroxy-2-methyl-2-butenyl 4-diphosphate <=> Isopentenyl diphosphate. 1-Hydroxy-2-methyl-2-butenyl 4-diphosphate + 2 Reduced ferredoxin + 2 H+ <=> Isopentenyl diphosphate + 2 Oxidized ferredoxin + H2O (R05884, EC 1.17.7.4). Catalysed by 4-hydroxy-3-methylbut-2-en-1-yl diphosphate reductase: ispH (I0D68_13370).
N-Acetyl-L-citrulline <=> L-Citrulline. N-Acetyl-L-citrulline + H2O <=> Acetate + L-Citrulline (R09107, EC 3.5.1.16). Catalysed by acetylornithine deacetylase: argE.
Indoleglycerol phosphate <=> Indole. Indoleglycerol phosphate <=> Indole + D-Glyceraldehyde 3-phosphate (R02340, EC 4.2.1.20). Catalysed by tryptophan synthase beta chain: trpB (I0D68_09730).
2-Dehydropantoate <=> (R)-Pantoate. (R)-Pantoate + NADP+ <=> 2-Dehydropantoate + NADPH + H+ (R02472, EC 1.1.1.169). Catalysed by 2-dehydropantoate 2-reductase: I0D68_03600.
7-Carboxy-7-carbaguanine <=> 7-Cyano-7-carbaguanine. 2 ATP + Ammonia + 7-Carboxy-7-carbaguanine <=> 2 AMP + 2 Diphosphate + 7-Cyano-7-carbaguanine (R09978, EC 6.3.4.20). Catalysed by 7-cyano-7-deazaguanine synthase: queC (I0D68_16705).
Phosphoenolpyruvate + D-Erythrose 4-phosphate <=> 2-Dehydro-3-deoxy-D-arabino-heptonate 7-phosphate. Phosphoenolpyruvate + D-Erythrose 4-phosphate + H2O <=> 2-Dehydro-3-deoxy-D-arabino-heptonate 7-phosphate + Orthophosphate (R01826, EC 2.5.1.54). Catalysed by 3-deoxy-7-phosphoheptulonate synthase: I0D68_20780.
3-Dehydroquinate <=> 3-Dehydroshikimate. 3-Dehydroquinate <=> 3-Dehydroshikimate + H2O (R03084, EC 4.2.1.10). Catalysed by 3-dehydroquinate dehydratase II: aroQ (I0D68_06680).
3-Dehydroshikimate <=> Shikimate. Shikimate + NADP+ <=> 3-Dehydroshikimate + NADPH + H+ (R02413, EC 1.1.1.25). Catalysed by shikimate dehydrogenase: aroE (I0D68_09655).
Acetyl phosphate <=> Acetyl-CoA. Acetyl-CoA + Orthophosphate <=> CoA + Acetyl phosphate (R00230, EC 2.3.1.8). Catalysed by phosphate acetyltransferase: pta (I0D68_04425).
Acetate <=> Acetyl-CoA. ATP + Acetate + CoA <=> AMP + Diphosphate + Acetyl-CoA (R00235, EC 6.2.1.1). Catalysed by acetyl-CoA synthetase: I0D68_20355.
3-Amino-2-oxopropyl phosphate <=> Pyridoxine phosphate. 3-Amino-2-oxopropyl phosphate + 1-Deoxy-D-xylulose 5-phosphate <=> Pyridoxine phosphate + Orthophosphate + 2 H2O (R05838, EC 2.6.99.2). Catalysed by pyridoxine 5-phosphate synthase: pdxJ (I0D68_03100).
Pyridoxine phosphate <=> Pyridoxal phosphate. Pyridoxine phosphate + Oxygen <=> Hydrogen peroxide + Pyridoxal phosphate (R00278, EC 1.4.3.5). Catalysed by pyridoxamine 5'-phosphate oxidase: pdxH (I0D68_02585).
5-Aminopentanal <=> 5-Aminopentanoate. 5-Aminopentanal + NAD+ + H2O <=> 5-Aminopentanoate + NADH + H+ (R12215, EC 1.2.1.19). Catalysed by aminobutyraldehyde dehydrogenase: I0D68_15170.
IMP <=> Inosine. IMP + H2O <=> Inosine + Orthophosphate (R01126, EC 3.1.3.5). Catalysed by 5'-nucleotidase: I0D68_20760; 5'/3'-nucleotidase: surE.
AMP <=> Adenosine. AMP + H2O <=> Adenosine + Orthophosphate (R00183, EC 3.1.3.5). Catalysed by 5'-nucleotidase: I0D68_20760; 5'/3'-nucleotidase: surE.
Inosine <=> Hypoxanthine. Inosine + Orthophosphate <=> Hypoxanthine + alpha-D-Ribose 1-phosphate (R01863, EC 2.4.2.1). Catalysed by purine/pyrimidine-nucleoside phosphorylase: I0D68_21095.
Hypoxanthine <=> Xanthine. Hypoxanthine + NAD+ + H2O <=> Xanthine + NADH + H+ (R01768, EC 1.17.1.4). Catalysed by xanthine dehydrogenase small subunit: xdhA.
Thiamin monophosphate <=> Thiamine. Thiamin monophosphate + H2O <=> Thiamine + Orthophosphate (R02135, EC 3.1.3.100). Catalysed by ribosome biogenesis GTPase / thiamine phosphate phosphatase: rsgA (I0D68_06935).
Carbamoyl phosphate <=> N-Carbamoyl-L-aspartate. Carbamoyl phosphate + L-Aspartate <=> Orthophosphate + N-Carbamoyl-L-aspartate (R01397, EC 2.1.3.2). Catalysed by aspartate carbamoyltransferase catalytic subunit: I0D68_10950.
Orotate + 5-Phospho-alpha-D-ribose 1-diphosphate <=> Orotidine 5'-phosphate. Orotidine 5'-phosphate + Diphosphate <=> Orotate + 5-Phospho-alpha-D-ribose 1-diphosphate (R01870, EC 2.4.2.10). Catalysed by orotate phosphoribosyltransferase: pyrE (I0D68_08620).
Orotidine 5'-phosphate <=> UMP. Orotidine 5'-phosphate <=> UMP + CO2 (R00965, EC 4.1.1.23). Catalysed by orotidine-5'-phosphate decarboxylase: pyrF (I0D68_00930).
Urocanate <=> 4-Imidazolone-5-propanoate. 4-Imidazolone-5-propanoate <=> Urocanate + H2O (R02914, EC 4.2.1.49). Catalysed by urocanate hydratase: hutU (I0D68_20650).
L-Threonine <=> 2-Oxobutanoate. L-Threonine <=> 2-Oxobutanoate + Ammonia (R00996, EC 4.3.1.19). Catalysed by threonine dehydratase: eutB.
L-Cystathionine <=> L-Cysteine. L-Cystathionine + H2O <=> L-Cysteine + Ammonia + 2-Oxobutanoate (R01001, EC 4.4.1.1). Catalysed by cystathionine gamma-lyase: I0D68_01025.
dUTP <=> dUMP. dUTP + H2O <=> dUMP + Diphosphate (R02100, EC 3.6.1.23). Catalysed by dUTP diphosphatase: dut (I0D68_08600).
dTDP <=> dTTP. ATP + dTDP <=> ADP + dTTP (R02093, EC 2.7.4.6). Catalysed by nucleoside-diphosphate kinase: ndk.
alpha-D-Glucosamine 1-phosphate <=> N-Acetyl-alpha-D-glucosamine 1-phosphate. Acetyl-CoA + alpha-D-Glucosamine 1-phosphate <=> CoA + N-Acetyl-alpha-D-glucosamine 1-phosphate (R05332, EC 2.3.1.157). Catalysed by bifunctional UDP-N-acetylglucosamine pyrophosphorylase / glucosamine-1-phosphate N-acetyltransferase: glmU (I0D68_09455).
N-Acetyl-alpha-D-glucosamine 1-phosphate <=> UDP-N-acetyl-alpha-D-glucosamine. UTP + N-Acetyl-alpha-D-glucosamine 1-phosphate <=> Diphosphate + UDP-N-acetyl-alpha-D-glucosamine (R00416, EC 2.7.7.23). Catalysed by bifunctional UDP-N-acetylglucosamine pyrophosphorylase / glucosamine-1-phosphate N-acetyltransferase: glmU.
UDP-N-acetyl-alpha-D-glucosamine <=> UDP-N-acetyl-3-(1-carboxyvinyl)-D-glucosamine. Phosphoenolpyruvate + UDP-N-acetyl-alpha-D-glucosamine <=> UDP-N-acetyl-3-(1-carboxyvinyl)-D-glucosamine + Orthophosphate (R00660, EC 2.5.1.7). Catalysed by UDP-N-acetylglucosamine 1-carboxyvinyltransferase: murA (I0D68_13910).
Chorismate <=> Anthranilate. Chorismate + Ammonia <=> Anthranilate + Pyruvate + H2O (R00985, EC 4.1.3.27). Catalysed by anthranilate synthase component I: I0D68_11915.
Chorismate <=> Anthranilate. Chorismate + L-Glutamine <=> Anthranilate + Pyruvate + L-Glutamate (R00986, EC 4.1.3.27). Catalysed by anthranilate synthase component I: I0D68_11915.
Anthranilate <=> N-(5-Phospho-D-ribosyl)anthranilate. N-(5-Phospho-D-ribosyl)anthranilate + Diphosphate <=> Anthranilate + 5-Phospho-alpha-D-ribose 1-diphosphate (R01073, EC 2.4.2.18). Catalysed by anthranilate phosphoribosyltransferase: trpD (I0D68_11925).
Indoleglycerol phosphate <=> L-Tryptophan. L-Serine + Indoleglycerol phosphate <=> L-Tryptophan + D-Glyceraldehyde 3-phosphate + H2O (R02722, EC 4.2.1.20). Catalysed by tryptophan synthase beta chain: trpB.
(2R)-3-Sulfolactate <=> 3-Sulfopyruvate. (2R)-3-Sulfolactate + NAD+ <=> 3-Sulfopyruvate + NADH + H+ (R07136, EC 1.1.1.37). Catalysed by malate dehydrogenase: I0D68_04355.
L-Aspartate 4-semialdehyde <=> L-2,4-Diaminobutanoate. L-Glutamate + L-Aspartate 4-semialdehyde <=> 2-Oxoglutarate + L-2,4-Diaminobutanoate (R06977, EC 2.6.1.76). Catalysed by L-2,4-diaminobutyrate transaminase: I0D68_08805.
